One subsystem of 1196190.3 (emmamglass/PATHGENN), a genome-scale metabolic model of Listeria monocytogenes serotype 1/2a str. 10-1047: 8 reactions and 8 genes.
The model file names no subsystems; reactions are grouped by the subsystem or pathway that their identifiers have in BiGG, VMH, KEGG or MetaCyc, so a group may be only a fragment of its pathway.
Gene identifiers with a prefix, such as lmo:lmo2225, appear to be sequence matches in KEGG and can belong to other species.

1. Fumarate Hydratase, EC 4.2.1.2
   L-Malate ⇌ Fumarate + H2O  (cytosol)
   Genes: lmo:lmo2225 or ccv:CCV52592_0433

2. Complex_II, EC 1.3.5.1
   Succinate + Q ⇌ QH2 + Fumarate  (cytosol)
   Genes: law:LACWKB8_0528 or lmn:LM5578_0390

3. Pyruvic Carboxylase, EC 6.4.1.1
   ATP + Pyruvate + H2CO3 → ADP + Phosphate + Oxaloacetate + H+  (cytosol)
   Genes: lmo:lmo1072

4. Citrate Synthase, EC 2.3.3.1, 2.3.3.16, 2.3.3.3
   H2O + Acetyl-CoA + Oxaloacetate → CoA + H+ + Citrate  (cytosol)
   Genes: lmo:lmo1567

5. Aconitate Hydratase, EC 4.2.1.3, 4.2.1.4
   Citrate ⇌ H2O + cis-Aconitate  (cytosol)
   Genes: lmn:LM5578_1788

6. Aconitate Hydratase, Cytoplasmic, Putative / Citrate Hydro-Lyase/Aconitase, Putative, EC 4.2.1.3
   cis-Aconitate + H2O ⇌ Isocitrate  (cytosol)
   Genes: lmn:LM5578_1788

7. Isocitrate:Nadp+ Oxidoreductase, EC 1.1.1.42
   NADP + Isocitrate ⇌ NADPH + H+ + Oxalosuccinate  (cytosol)
   Genes: lmo:lmo1566

8. IDH (ambiguous), EC 1.1.1.42, 4.1.1.-
   Oxalosuccinate + H+ → CO2 + 2-Oxoglutarate  (cytosol)
   Genes: lmo:lmo1566

Genes: lmo:lmo2225, ccv:CCV52592_0433, law:LACWKB8_0528, lmn:LM5578_0390, lmn:LM5578_1788, lmo:lmo1567, lmo:lmo1072, lmo:lmo1566

Subsystem: Citrate cycle (TCA cycle)